One subsystem of 1262894.0 (lanl/friendlyNets), a genome-scale metabolic model of Eubacterium sp. CAG:841: 10 reactions and 6 genes.
The model file names no subsystems; reactions are grouped by the subsystem or pathway that their identifiers have in BiGG, VMH, KEGG or MetaCyc, so a group may be only a fragment of its pathway.

1. ATP:D-tagatose-6-phosphate 1-phosphotransferase, EC 2.7.1.11, 2.7.1.144, 2.7.1.56
   D-Tagatose 6-phosphate + ATP -> D-Tagatose 1,6-biphosphate + ADP + H+  (cytosol)
   Genes: CDE18159.1

2. UDPglucose 4-epimerase, EC 5.1.3.2
   UDP-glucose <-> UDP-galactose  (cytosol)
   Genes: CDE18632.1

3. UDPglucose:alpha-D-galactose-1-phosphate uridylyltransferase, EC 2.7.7.12
   UDP-glucose + D-Galactose 1-phosphate <-> UDP-galactose + Glucose-1-phosphate  (cytosol)
   Genes: CDE19353.1

4. N-Acetyl-D-galactosamine 6-phosphate amidohydrolase, EC 3.5.1.25
   N-Acetyl-D-galactosamine 6-phosphate + H2O <-> D-Galactosamine 6-phosphate + Acetate  (cytosol)
   Genes: CDE17851.1

5. a-galactosidase (stachyose), EC 3.2.1.22
   Stachyose + H2O -> Galactose + Melitose  (cytosol)
   Genes: CDE17109.1

6. melibiose galactohydrolase, EC 3.2.1.22
   Melibiose + H2O <-> D-Glucose + Galactose  (cytosol)
   Genes: CDE17109.1

7. ATP:D-galactose 1-phosphotransferase, EC 2.7.1.6
   ATP + Galactose -> ADP + H+ + D-Galactose 1-phosphate  (cytosol)
   Genes: CDE17642.1

8. UTP:alpha-D-galactose-1-phosphate uridylyltransferase, EC 2.7.7.10
   D-Galactose 1-phosphate + UTP -> PPi + UDP-galactose  (cytosol)
   Genes: CDE19353.1

9. Raffinose galactohydrolase, EC 3.2.1.22
   Melitose + H2O -> Sucrose + Galactose  (cytosol)
   Genes: CDE17109.1

10. rxn03838, EC 3.2.1.22
   Manninotriose + H2O -> Galactose + Melibiose  (cytosol)
   Genes: CDE17109.1

Genes: CDE18159.1, CDE18632.1, CDE17109.1, CDE19353.1, CDE17851.1, CDE17642.1

Subsystem: Galactose metabolism